One subsystem of AGORA2 Lactobacillus plantarum subsp plantarum NC8, a genome-scale metabolic model of Lactobacillus plantarum subsp plantarum NC8, version 2.01: 11 reactions and 13 genes.
Reactions are grouped by the subsystem they have in other AGORA2 strains.

- Apigenin 7-O-beta-D-glucoside + UDP-apiose ⇌ Apigenin 7-O-[beta-D-apiosyl-(1->2)-beta-D-glucoside] + H+ + UDP in the cytoplasm. UDP-apiose:apigenin 7-O-beta-D-glucoside 2-O-beta-D-apiofuranosyltransferase, encoded by NC8_RS12680.
- L-arabinose + ATP ⇌ ADP + beta-L-Arabinose 1-phosphate in the cytoplasm. ATP:L-arabinose 1-phosphotransferase, encoded by NC8_RS02470 or WP_003642942.1.
- Digalacturonate + H2O ⇌ 2 D-Galacturonate in the cytoplasm. Digalacturonate hydrolase, encoded by NC8_RS02640.
- H2O + Melibiose → D-Galactose + D-glucose in the cytoplasm. a-galactosidase (melibiose) (EC 3.2.1.22), encoded by WP_003643064.1 or NC8_RS02020.
- H2O + Stachyose ⇌ D-Galactose + Raffinose in the cytoplasm. a-galactosidase (stachyose) (EC 3.2.1.22), encoded by NC8_RS02020 or WP_003643064.1.
- H2O + Raffinose → D-Galactose + Sucrose in the cytoplasm. Raffinose galactohydrolase (EC 3.2.1.22), encoded by NC8_RS02020 or WP_003643064.1.
- H2O + Sucrose → D-Fructose + D-glucose in the cytoplasm. sucrose hydrolyzing enzyme (EC 3.2.1.26), encoded by NC8_RS03725 or NC8_RS03640 or NC8_RS03710 or WP_033615603.1 or NC8_RS02595 or WP_003641576.1 or NC8_RS01095.
- 2 H2O + Kestose (2 fru, 1 glc inulin-type fructo-oligosaccharide) → 2 D-Fructose + D-glucose in the extracellular. Beta-2-1 fructan degradation, extracellular (EC 3.2.1.65), no gene assigned.
- 4 H2O + Kestopentaose (4 fru, 1 glc inulin-type fructo-oligosaccharide) → 4 D-Fructose + D-glucose in the extracellular. Beta-2-1 fructan degradation, extracellular (EC 3.2.1.65), no gene assigned.
- 3 H2O + Kestotetraose (3 fru, 1 glc inulin-type fructo-oligosaccharide) → 3 D-Fructose + D-glucose in the extracellular. Beta-2-1 fructan degradation, extracellular (EC 3.2.1.65), no gene assigned.
- 4 H2O + Xylooligosaccharide, xylotetraose → 4 aldehydo-D-xylose in the cytoplasm. Xylotetraose degradation, no gene assigned.

Genes: NC8_RS12680, NC8_RS02470, WP_003642942.1, NC8_RS02640, WP_003643064.1, NC8_RS02020, NC8_RS03725, NC8_RS03640, NC8_RS03710, WP_033615603.1, NC8_RS02595, WP_003641576.1, NC8_RS01095

Subsystem: Plant polysaccharide degradation